Transport in Gardnerella vaginalis
Subsystem of 2702.498 (emmamglass/bacterialvaginosis_interactions), a genome-scale metabolic model of Gardnerella vaginalis. It holds 63 reactions.
The model file names no subsystems; reactions are grouped by the subsystem or pathway that their identifiers have in BiGG, VMH, KEGG or MetaCyc, so a group may be only a fragment of its pathway.

1. L-Prolinylglycine transport via diffusion (extracellular to periplasm)
   L-Prolinylglycine [extracellular] ⇌ L-Prolinylglycine [cytosol]

2. Dipeptide transport (ala-his)
   L-ala-L-his [extracellular] ⇌ L-ala-L-his [cytosol]

3. TRANS-RXN0-479.cp
   Selenite [extracellular] + H2O [extracellular] + ATP [cytosol] ⇌ ADP [cytosol] + Phosphate [cytosol] + H+ [cytosol] + Selenite [cytosol]

4. Fe (III) Reductase (methylmenaquinone 7: 2H per 2 e-)
   2 fe3 [extracellular] + methymenaquinol 7 [extracellular] ⇌ 2 Fe2+ [cytosol] + methylmenaquinone 7 [cytosol] + 2 H+ [cytosol]

5. Co(III) Reductase: S. oneidensis
   2 Co3+ [extracellular] + methymenaquinol 7 [extracellular] ⇌ 2 H+ [cytosol] + 2 Co2+ [cytosol] + methylmenaquinone 7 [cytosol]

6. Rxnbwi-115367.Ce
   Co2+ [extracellular] + H2O [extracellular] + ATP [cytosol] ⇌ ADP [cytosol] + Phosphate [cytosol] + H+ [cytosol] + Co2+ [cytosol]

7. Sulfite Reductase (methylmenaquinone)
   Sulfite [extracellular] + 3 methymenaquinol 7 [extracellular] ⇌ 3 H2O [cytosol] + H2S [cytosol] + 3 methylmenaquinone 7 [cytosol]

8. Tetrathionate Reductase
   Tetrathionate [extracellular] + methymenaquinol 7 [extracellular] ⇌ 2 H2S2O3 [cytosol] + methylmenaquinone 7 [cytosol]

9. Acyl-[acyl-carrier-protein] transporter
   hexadecanoyl-acp [extracellular] ⇌ hexadecanoyl-acp [cytosol]

10. D-alanyl-D-alanine (DalaDala) transport via diffusion (extracellular to periplasm)
   Ala-Ala [extracellular] ⇌ Ala-Ala [cytosol]

11. farnesyl diphosphate transport (mitochondrial)
   Farnesyldiphosphate [extracellular] ⇌ Farnesyldiphosphate [cytosol]

12. dAMP transport via diffusion (extracellular to periplasm)
   dAMP [extracellular] ⇌ dAMP [cytosol]

13. Dipeptide transport (ala-leu)
   L-ala-L-leu [extracellular] ⇌ L-ala-L-leu [cytosol]

14. squalene endoplamic reticular transport
   Supraene [extracellular] ⇌ Supraene [cytosol]

15. 3-methyl-2-oxobutanoate transport, diffusion, mitochondrial
   3-Methyl-2-oxobutanoate [extracellular] ⇌ 3-Methyl-2-oxobutanoate [cytosol]

16. Chloride/Proton Antiport
   H+ [extracellular] + 2 Cl- [extracellular] ⇌ H+ [cytosol] + 2 Cl- [cytosol]

17. fatty acid peroxisomal transport
   tetracosanoate [extracellular] ⇌ tetracosanoate [cytosol]

18. Transport of dethiobiotin, mitochondrial
   Dethiobiotin [extracellular] ⇌ Dethiobiotin [cytosol]

19. Intracellular_FADH2_transport
   FADH2 [extracellular] ⇌ FADH2 [cytosol]

20. sulfate transport exchange via proton symport
   H+ [extracellular] + Sulfite [extracellular] ⇌ H+ [cytosol] + Sulfite [cytosol]

21. 3Mop Reversible Trasport
   3MOP [extracellular] ⇌ 3MOP [cytosol]

22. TRANS-RXN0-480.cp
   Selenocysteine [extracellular] ⇌ Selenocysteine [cytosol]

23. magnesium (Mg+2) transport in/out via proton antiport (periplasm)
   Mg [extracellular] + 2 H+ [extracellular] ⇌ 2 H+ [cytosol] + Mg [cytosol]

24. calcium (Ca+2) transport via diffusion (extracellular to periplasm)
   Ca2+ [extracellular] ⇌ Ca2+ [cytosol]

25. Trans-Rxnavi-26433.Ce.Brachyexp.Cpd0-1133_Cpd0-1133
   Celloheptaose [extracellular] ⇌ Celloheptaose [cytosol]

26. Acyl-[acyl-carrier-protein] transporter, mitochondrial
   Acetyl-ACP [extracellular] ⇌ Acetyl-ACP [cytosol]

27. -
   Malonyl-CoA [extracellular] ⇌ Malonyl-CoA [cytosol]

28. catechol transport via diffusion (extracellular to periplasm)
   Catechol [extracellular] ⇌ Catechol [cytosol]

29. LalaDgluMdapDala (pentapeptide) transport via diffusion (extracellular to periplasm)
   L-alanine-D-glutamate-meso-2,6-diaminoheptanedioate-D-alanine [extracellular] ⇌ L-alanine-D-glutamate-meso-2,6-diaminoheptanedioate-D-alanine [cytosol]

30. Thiamine Diphosphate Transport (Plastidial Membrane)
   TPP [extracellular] ⇌ TPP [cytosol]

31. Dipeptide transport (met-ala)
   L-met-L-ala [extracellular] ⇌ L-met-L-ala [cytosol]

32. Trans-Rxnbwi-115630.Cg.Maizeexp.Udp-N-Acetyl-D-Glucosamine_Udp-N-Acetyl-D-Glucosamine
   UDP-N-acetylglucosamine [extracellular] ⇌ UDP-N-acetylglucosamine [cytosol]

33. TRANS-RXN0-478.cp
   Selenate [extracellular] + H2O [extracellular] + ATP [cytosol] ⇌ ADP [cytosol] + Phosphate [cytosol] + H+ [cytosol] + Selenate [cytosol]

34. Dicarboxylate/tricarboxylate carrier (oaa:cit)
   Citrate [extracellular] + Oxaloacetate [extracellular] ⇌ Citrate [cytosol] + Oxaloacetate [cytosol]

35. 3-Oxalomalate transport via proton symport
   3-Oxalomalate [extracellular] + 3 H+ [extracellular] ⇌ 3 H+ [cytosol] + 3-Oxalomalate [cytosol]

36. Quinolinate reversible mitochondrial transport
   Quinolinate [extracellular] ⇌ Quinolinate [cytosol]

37. fatty acid peroxisomal transport via ABC system
   Tetradecenoyl-CoA [extracellular] + H2O [extracellular] + ATP [cytosol] ⇌ ADP [cytosol] + Phosphate [cytosol] + H+ [cytosol] + Tetradecenoyl-CoA [cytosol]

38. manganese transport in via proton symport, EC 2.A.55.-.-
   Mn2+ [extracellular] + H+ [extracellular] ⇌ Mn2+ [cytosol] + H+ [cytosol]

39. Fructoselysine transport via proton symport (periplasm)
   fructoselysine [extracellular] + H+ [extracellular] ⇌ H+ [cytosol] + fructoselysine [cytosol]

40. fructoselysine transporter via diffusion (extracellular)
   fructoselysine [extracellular] ⇌ fructoselysine [cytosol]

41. sulfate transport via sodium symport
   Sulfate [extracellular] + 2 Na+ [extracellular] ⇌ Sulfate [cytosol] + 2 Na+ [cytosol]

42. all-trans-Octaprenyl diphosphate
   Farnesylfarnesylgeraniol [extracellular] ⇌ Farnesylfarnesylgeraniol [cytosol]

43. 5-Methyltetrahydrofolate mitochondrial transport via diffusion
   5-Methyltetrahydrofolate [extracellular] ⇌ 5-Methyltetrahydrofolate [cytosol]

44. Dipeptide transport (ala-gln)
   L-ala-L-gln [extracellular] ⇌ L-ala-L-gln [cytosol]

45. sphinganine 1-phosphate endoplasmic reticular transport
   Sphinganine 1-phosphate [extracellular] ⇌ Sphinganine 1-phosphate [cytosol]

46. Cotransport of L-leucine and H+
   2 H+ [extracellular] + 2 L-Leucine [extracellular] ⇌ 2 H+ [cytosol] + 2 L-Leucine [cytosol]

47. L-Lysine Transport Out Via Proton Antiport Reversible
   L-Lysine [extracellular] + H+ [extracellular] ⇌ L-Lysine [cytosol] + H+ [cytosol]

48. Trans-Rxnbwi-115637.Ce.Maizeexp.Trp_Trp, EC 2.A.3.1.-
   L-Tryptophan [extracellular] + H+ [extracellular] ⇌ L-Tryptophan [cytosol] + H+ [cytosol]

49. -
   L-Glutamate [extracellular] + L-Proline [extracellular] ⇌ L-Glutamate [cytosol] + L-Proline [cytosol]

50. aspartate-glutamate peroxisomal shuttle
   L-Glutamate [extracellular] + L-Aspartate [extracellular] ⇌ L-Glutamate [cytosol] + L-Aspartate [cytosol]

51. Trans-Rxnbwi-115637.Ce.Maizeexp.Asn_Asn
   H+ [extracellular] + L-Asparagine [extracellular] ⇌ H+ [cytosol] + L-Asparagine [cytosol]

52. Cotransport of L-histidine and H+
   2 H+ [extracellular] + 2 L-Histidine [extracellular] ⇌ 2 H+ [cytosol] + 2 L-Histidine [cytosol]

53. Trans-Rxnbwi-115637.Ce.Maizeexp.Val_Val
   H+ [extracellular] + L-Valine [extracellular] ⇌ H+ [cytosol] + L-Valine [cytosol]

54. sodium independent glutamine/arginine exchange
   L-Arginine [extracellular] + L-Glutamine [extracellular] ⇌ L-Arginine [cytosol] + L-Glutamine [cytosol]

55. Cotransport of L-phenylalanine and H+
   2 L-Phenylalanine [extracellular] + 2 H+ [extracellular] ⇌ 2 L-Phenylalanine [cytosol] + 2 H+ [cytosol]

56. Cotransport of L-alanine and H+
   2 L-Alanine [extracellular] + 2 H+ [extracellular] ⇌ 2 L-Alanine [cytosol] + 2 H+ [cytosol]

57. Cotransport of L-glycine and H+
   2 Glycine [extracellular] + 2 H+ [extracellular] ⇌ 2 Glycine [cytosol] + 2 H+ [cytosol]

58. Cotransport of L-cysteine and H+
   2 H+ [extracellular] + 2 L-Cysteine [extracellular] ⇌ 2 H+ [cytosol] + 2 L-Cysteine [cytosol]

59. Trans-Rxnbwi-115637.Ce.Maizeexp.Thr_Thr
   H+ [extracellular] + L-Threonine [extracellular] ⇌ H+ [cytosol] + L-Threonine [cytosol]

60. Cotransport of L-methionine and H+
   2 L-Methionine [extracellular] + 2 H+ [extracellular] ⇌ 2 L-Methionine [cytosol] + 2 H+ [cytosol]

61. Trans-Rxnbwi-115637.Ce.Maizeexp.Tyr_Tyr, EC 2.A.3.1.-
   L-Tyrosine [extracellular] + H+ [extracellular] ⇌ H+ [cytosol] + L-Tyrosine [cytosol]

62. Trans-Rxnbwi-115637.Ce.Maizeexp.Ile_Ile
   H+ [extracellular] + L-Isoleucine [extracellular] ⇌ H+ [cytosol] + L-Isoleucine [cytosol]

63. Cotransport of L-serine and H+
   2 L-Serine [extracellular] + 2 H+ [extracellular] ⇌ 2 L-Serine [cytosol] + 2 H+ [cytosol]